One subsystem of ecMouseGEM_batch (ecModels, model), a genome-scale metabolic model of an organism that the file does not name: 310 reactions and 20 genes (part 1 of 6).

reaction | equation | compartment | EC | gene rule | PMID
MA-R05258 | albumin + 608 ATP + 1216 H2O => 608 ADP + 63 alanine + 27 arginine + 17 asparagine + 36 aspartate + 35 cysteine + 62 glutamate + 20 glutamine + 13 glycine + 619 H+ + 16 histidine + 9 isoleucine + 64 leucine + 60 lysine + 7 methionine + 35 phenylalanine + 608 Pi + 24 proline + 28 serine + 29 threonine + 2 tryptophan + 19 tyrosine + 43 valine | cytosol | - | Alb | -
MA-R05260 | antichymotrypsin + 422 ATP + 844 H2O => 422 ADP + 34 alanine + 16 arginine + 19 asparagine + 25 aspartate + 3 cysteine + 29 glutamate + 17 glutamine + 16 glycine + 434 H+ + 9 histidine + 20 isoleucine + 59 leucine + 26 lysine + 14 methionine + 25 phenylalanine + 422 Pi + 16 proline + 30 serine + 29 threonine + 3 tryptophan + 9 tyrosine + 24 valine | cytosol | - | - | -
MA-R05262 | antitrypsin + 417 ATP + 834 H2O => 417 ADP + 26 alanine + 7 arginine + 19 asparagine + 24 aspartate + 3 cysteine + 32 glutamate + 18 glutamine + 24 glycine + 432 H+ + 13 histidine + 20 isoleucine + 51 leucine + 34 lysine + 10 methionine + 27 phenylalanine + 417 Pi + 19 proline + 25 serine + 30 threonine + 3 tryptophan + 6 tyrosine + 27 valine | cytosol | - | - | -
MA-R05264 | apoB100 + 4560 ATP + 9120 H2O => 4560 ADP + 275 alanine + 150 arginine + 247 asparagine + 233 aspartate + 25 cysteine + 298 glutamate + 230 glutamine + 207 glycine + 4584 H+ + 115 histidine + 285 isoleucine + 533 leucine + 357 lysine + 79 methionine + 224 phenylalanine + 4560 Pi + 171 proline + 392 serine + 300 threonine + 37 tryptophan + 151 tyrosine + 252 valine | cytosol | - | - | -
MA-R05266 | apo-[ACP] + 123 ATP + 246 H2O => 123 ADP + 11 alanine + 9 arginine + asparagine + 8 aspartate + 2 cysteine + 5 glutamate + 7 glutamine + 6 glycine + 123 H+ + histidine + 4 isoleucine + 20 leucine + 4 lysine + 5 methionine + 3 phenylalanine + 123 Pi + 9 proline + 8 serine + 6 threonine + 4 tyrosine + 11 valine | cytosol | - | - | -
MA-R05267 | 86 ATP + 172 H2O + mitoApo-[ACP] => 86 ADP + 3 alanine + arginine + asparagine + 13 aspartate + cysteine + 9 glutamate + 3 glutamine + 3 glycine + 100 H+ + histidine + 8 isoleucine + 10 leucine + 7 lysine + 5 methionine + 3 phenylalanine + 86 Pi + 5 proline + 3 serine + threonine + 4 tyrosine + 6 valine | mitochondria | - | - | -
MA-R05268 | apoC1 + 82 ATP + 164 H2O => 82 ADP + 5 alanine + 4 arginine + asparagine + 4 aspartate + 8 glutamate + 3 glutamine + 3 glycine + 81 H+ + 4 isoleucine + 12 leucine + 9 lysine + 2 methionine + 4 phenylalanine + 82 Pi + 4 proline + 9 serine + 3 threonine + tryptophan + 7 valine | cytosol | - | - | -
MA-R05269 | apoC2 + 100 ATP + 200 H2O => 100 ADP + 7 alanine + 2 arginine + asparagine + 4 aspartate + 8 glutamate + 8 glutamine + 5 glycine + 104 H+ + isoleucine + 15 leucine + 6 lysine + 3 methionine + 4 phenylalanine + 100 Pi + 5 proline + 9 serine + 10 threonine + tryptophan + 5 tyrosine + 7 valine | cytosol | - | - | -
MA-R05270 | apoC3 + 98 ATP + 196 H2O => 98 ADP + 15 alanine + 4 arginine + 7 aspartate + 5 glutamate + 6 glutamine + 3 glycine + 100 H+ + histidine + 11 leucine + 6 lysine + 3 methionine + 4 phenylalanine + 98 Pi + 3 proline + 12 serine + 5 threonine + 3 tryptophan + 2 tyrosine + 9 valine | cytosol | - | - | -
MA-R05271 | 2673 ATP + fibrinogen + 5346 H2O => 2673 ADP + 134 alanine + 134 arginine + 138 asparagine + 176 aspartate + 48 cysteine + 186 glutamate + 110 glutamine + 262 glycine + 2747 H+ + 62 histidine + 104 isoleucine + 166 leucine + 154 lysine + 48 methionine + 98 phenylalanine + 2673 Pi + 114 proline + 278 serine + 182 threonine + 60 tryptophan + 98 tyrosine + 122 valine | cytosol | - | - | -
MA-R05273 | 405 ATP + 810 H2O + haptoglobin => 405 ADP + 30 alanine + 9 arginine + 21 asparagine + 25 aspartate + 12 cysteine + 25 glutamate + 17 glutamine + 31 glycine + 411 H+ + 13 histidine + 18 isoleucine + 31 leucine + 35 lysine + 5 methionine + 8 phenylalanine + 405 Pi + 21 proline + 18 serine + 22 threonine + 8 tryptophan + 21 tyrosine + 36 valine | cytosol | - | - | -
MA-R05275 | 809 ATP + 1618 H2O + plasminogen => 809 ADP + 37 alanine + 42 arginine + 40 asparagine + 36 aspartate + 48 cysteine + 56 glutamate + 31 glutamine + 62 glycine + 810 H+ + 24 histidine + 22 isoleucine + 48 leucine + 49 lysine + 11 methionine + 21 phenylalanine + 809 Pi + 69 proline + 56 serine + 61 threonine + 19 tryptophan + 30 tyrosine + 48 valine | cytosol | - | - | -
MA-R05277 | 621 ATP + 1242 H2O + prothrombin => 621 ADP + 42 alanine + 44 arginine + 25 asparagine + 35 aspartate + 26 cysteine + 51 glutamate + 26 glutamine + 49 glycine + 634 H+ + 13 histidine + 22 isoleucine + 51 leucine + 29 lysine + 9 methionine + 21 phenylalanine + 621 Pi + 33 proline + 38 serine + 36 threonine + 14 tryptophan + 21 tyrosine + 37 valine | cytosol | - | - | -
MA-R05279 | m00186c + 697 ATP + 1394 H2O => 697 ADP + 61 alanine + 27 arginine + 34 asparagine + 45 aspartate + 40 cysteine + 42 glutamate + 17 glutamine + 52 glycine + 699 H+ + 19 histidine + 15 isoleucine + 65 leucine + 58 lysine + 10 methionine + 28 phenylalanine + 697 Pi + 32 proline + 41 serine + 30 threonine + 8 tryptophan + 26 tyrosine + 48 valine | cytosol | - | - | -
MA-R05281 | apoE + 316 ATP + 632 H2O => 316 ADP + 39 alanine + 34 arginine + asparagine + 11 aspartate + 2 cysteine + 40 glutamate + 32 glutamine + 18 glycine + 320 H+ + 2 histidine + 2 isoleucine + 41 leucine + 13 lysine + 8 methionine + 4 phenylalanine + 316 Pi + 8 proline + 14 serine + 12 threonine + 8 tryptophan + 4 tyrosine + 24 valine | cytosol | - | - | -
MA-R05283 | apoA1 + 266 ATP + 532 H2O => 266 ADP + 23 alanine + 17 arginine + 5 asparagine + 16 aspartate + 30 glutamate + 19 glutamine + 11 glycine + 273 H+ + 6 histidine + 41 leucine + 22 lysine + 4 methionine + 8 phenylalanine + 266 Pi + 10 proline + 16 serine + 12 threonine + 5 tryptophan + 7 tyrosine + 15 valine | cytosol | - | - | -
MA-R05291 | 474 ATP + 948 H2O + LPL => 474 ADP + 34 alanine + 22 arginine + 20 asparagine + 22 aspartate + 10 cysteine + 31 glutamate + 13 glutamine + 32 glycine + 470 H+ + 16 histidine + 25 isoleucine + 38 leucine + 35 lysine + 7 methionine + 21 phenylalanine + 474 Pi + 20 proline + 43 serine + 25 threonine + 9 tryptophan + 17 tyrosine + 35 valine | lysosome | - | - | -
MA-R09817 | 104 ATP + 208 H2O + thioredoxin => 104 ADP + 8 alanine + 3 asparagine + 7 aspartate + 5 cysteine + 10 glutamate + 5 glutamine + 5 glycine + 109 H+ + histidine + 4 isoleucine + 6 leucine + 12 lysine + 3 methionine + 9 phenylalanine + 104 Pi + 3 proline + 7 serine + 4 threonine + tryptophan + tyrosine + 11 valine | cytosol | - | - | -
MA-R09818 | 165 ATP + 330 H2O + mitothioredoxin => 165 ADP + 11 alanine + 9 arginine + 4 asparagine + 12 aspartate + 3 cysteine + 6 glutamate + 10 glutamine + 10 glycine + 163 H+ + 3 histidine + 9 isoleucine + 15 leucine + 11 lysine + 4 methionine + 6 phenylalanine + 165 Pi + 12 proline + 8 serine + 12 threonine + 2 tryptophan + 2 tyrosine + 17 valine | cytosol | - | - | -
(arm) | albumin + 608 ATP + 1216 H2O => pmet_MA-R05259 | lysosome | - | Ctsa or Ctsb or Ctsc or Ctsd or Ctse or Ctsf or Ctsg or Ctsh or Ctsk or Ctsl or Ctso or Ctss or Ctsw or Ctsz or Lgmn or Napsa or Tpp1 | -
(No1) | 1.5632e-07 prot_P16675 [cytosol] + pmet_MA-R05259 [lysosome] => 608 ADP [lysosome] + 63 alanine [lysosome] + 27 arginine [lysosome] + 17 asparagine [lysosome] + 36 aspartate [lysosome] + 35 cysteine [lysosome] + 62 glutamate [lysosome] + 20 glutamine [lysosome] + 13 glycine [lysosome] + 619 H+ [cytosol] + 16 histidine [lysosome] + 9 isoleucine [lysosome] + 64 leucine [lysosome] + 60 lysine [lysosome] + 7 methionine [lysosome] + 35 phenylalanine [lysosome] + 608 Pi [lysosome] + 24 proline [lysosome] + 28 serine [lysosome] + 29 threonine [lysosome] + 2 tryptophan [lysosome] + 19 tyrosine [lysosome] + 43 valine [lysosome] | several | - | Ctsa | -
(No2) | pmet_MA-R05259 [lysosome] + 3.23e-06 prot_P10605 [cytosol] => 608 ADP [lysosome] + 63 alanine [lysosome] + 27 arginine [lysosome] + 17 asparagine [lysosome] + 36 aspartate [lysosome] + 35 cysteine [lysosome] + 62 glutamate [lysosome] + 20 glutamine [lysosome] + 13 glycine [lysosome] + 619 H+ [cytosol] + 16 histidine [lysosome] + 9 isoleucine [lysosome] + 64 leucine [lysosome] + 60 lysine [lysosome] + 7 methionine [lysosome] + 35 phenylalanine [lysosome] + 608 Pi [lysosome] + 24 proline [lysosome] + 28 serine [lysosome] + 29 threonine [lysosome] + 2 tryptophan [lysosome] + 19 tyrosine [lysosome] + 43 valine [lysosome] | several | - | Ctsb | -
(No3) | pmet_MA-R05259 [lysosome] + 9.4805e-07 prot_P97821 [cytosol] => 608 ADP [lysosome] + 63 alanine [lysosome] + 27 arginine [lysosome] + 17 asparagine [lysosome] + 36 aspartate [lysosome] + 35 cysteine [lysosome] + 62 glutamate [lysosome] + 20 glutamine [lysosome] + 13 glycine [lysosome] + 619 H+ [cytosol] + 16 histidine [lysosome] + 9 isoleucine [lysosome] + 64 leucine [lysosome] + 60 lysine [lysosome] + 7 methionine [lysosome] + 35 phenylalanine [lysosome] + 608 Pi [lysosome] + 24 proline [lysosome] + 28 serine [lysosome] + 29 threonine [lysosome] + 2 tryptophan [lysosome] + 19 tyrosine [lysosome] + 43 valine [lysosome] | several | - | Ctsc | -
(No4) | pmet_MA-R05259 [lysosome] + 2.924e-06 prot_P18242 [cytosol] => 608 ADP [lysosome] + 63 alanine [lysosome] + 27 arginine [lysosome] + 17 asparagine [lysosome] + 36 aspartate [lysosome] + 35 cysteine [lysosome] + 62 glutamate [lysosome] + 20 glutamine [lysosome] + 13 glycine [lysosome] + 619 H+ [cytosol] + 16 histidine [lysosome] + 9 isoleucine [lysosome] + 64 leucine [lysosome] + 60 lysine [lysosome] + 7 methionine [lysosome] + 35 phenylalanine [lysosome] + 608 Pi [lysosome] + 24 proline [lysosome] + 28 serine [lysosome] + 29 threonine [lysosome] + 2 tryptophan [lysosome] + 19 tyrosine [lysosome] + 43 valine [lysosome] | several | - | Ctsd | -
(No5) | pmet_MA-R05259 [lysosome] + 7.716e-07 prot_P70269 [cytosol] => 608 ADP [lysosome] + 63 alanine [lysosome] + 27 arginine [lysosome] + 17 asparagine [lysosome] + 36 aspartate [lysosome] + 35 cysteine [lysosome] + 62 glutamate [lysosome] + 20 glutamine [lysosome] + 13 glycine [lysosome] + 619 H+ [cytosol] + 16 histidine [lysosome] + 9 isoleucine [lysosome] + 64 leucine [lysosome] + 60 lysine [lysosome] + 7 methionine [lysosome] + 35 phenylalanine [lysosome] + 608 Pi [lysosome] + 24 proline [lysosome] + 28 serine [lysosome] + 29 threonine [lysosome] + 2 tryptophan [lysosome] + 19 tyrosine [lysosome] + 43 valine [lysosome] | several | - | Ctse | -
(No6) | pmet_MA-R05259 [lysosome] + 9.5785e-05 prot_Q9R013 [cytosol] => 608 ADP [lysosome] + 63 alanine [lysosome] + 27 arginine [lysosome] + 17 asparagine [lysosome] + 36 aspartate [lysosome] + 35 cysteine [lysosome] + 62 glutamate [lysosome] + 20 glutamine [lysosome] + 13 glycine [lysosome] + 619 H+ [cytosol] + 16 histidine [lysosome] + 9 isoleucine [lysosome] + 64 leucine [lysosome] + 60 lysine [lysosome] + 7 methionine [lysosome] + 35 phenylalanine [lysosome] + 608 Pi [lysosome] + 24 proline [lysosome] + 28 serine [lysosome] + 29 threonine [lysosome] + 2 tryptophan [lysosome] + 19 tyrosine [lysosome] + 43 valine [lysosome] | several | - | Ctsf | -
(No7) | pmet_MA-R05259 [lysosome] + 6.7751e-06 prot_P28293 [cytosol] => 608 ADP [lysosome] + 63 alanine [lysosome] + 27 arginine [lysosome] + 17 asparagine [lysosome] + 36 aspartate [lysosome] + 35 cysteine [lysosome] + 62 glutamate [lysosome] + 20 glutamine [lysosome] + 13 glycine [lysosome] + 619 H+ [cytosol] + 16 histidine [lysosome] + 9 isoleucine [lysosome] + 64 leucine [lysosome] + 60 lysine [lysosome] + 7 methionine [lysosome] + 35 phenylalanine [lysosome] + 608 Pi [lysosome] + 24 proline [lysosome] + 28 serine [lysosome] + 29 threonine [lysosome] + 2 tryptophan [lysosome] + 19 tyrosine [lysosome] + 43 valine [lysosome] | several | - | Ctsg | -
(No8) | pmet_MA-R05259 [lysosome] + 1.2684e-06 prot_P49935 [cytosol] => 608 ADP [lysosome] + 63 alanine [lysosome] + 27 arginine [lysosome] + 17 asparagine [lysosome] + 36 aspartate [lysosome] + 35 cysteine [lysosome] + 62 glutamate [lysosome] + 20 glutamine [lysosome] + 13 glycine [lysosome] + 619 H+ [cytosol] + 16 histidine [lysosome] + 9 isoleucine [lysosome] + 64 leucine [lysosome] + 60 lysine [lysosome] + 7 methionine [lysosome] + 35 phenylalanine [lysosome] + 608 Pi [lysosome] + 24 proline [lysosome] + 28 serine [lysosome] + 29 threonine [lysosome] + 2 tryptophan [lysosome] + 19 tyrosine [lysosome] + 43 valine [lysosome] | several | - | Ctsh | -
(No9) | pmet_MA-R05259 [lysosome] + 2.9026e-06 prot_P55097 [cytosol] => 608 ADP [lysosome] + 63 alanine [lysosome] + 27 arginine [lysosome] + 17 asparagine [lysosome] + 36 aspartate [lysosome] + 35 cysteine [lysosome] + 62 glutamate [lysosome] + 20 glutamine [lysosome] + 13 glycine [lysosome] + 619 H+ [cytosol] + 16 histidine [lysosome] + 9 isoleucine [lysosome] + 64 leucine [lysosome] + 60 lysine [lysosome] + 7 methionine [lysosome] + 35 phenylalanine [lysosome] + 608 Pi [lysosome] + 24 proline [lysosome] + 28 serine [lysosome] + 29 threonine [lysosome] + 2 tryptophan [lysosome] + 19 tyrosine [lysosome] + 43 valine [lysosome] | several | - | Ctsk | -
(No10) | pmet_MA-R05259 [lysosome] + 5.5556e-06 prot_P06797 [cytosol] => 608 ADP [lysosome] + 63 alanine [lysosome] + 27 arginine [lysosome] + 17 asparagine [lysosome] + 36 aspartate [lysosome] + 35 cysteine [lysosome] + 62 glutamate [lysosome] + 20 glutamine [lysosome] + 13 glycine [lysosome] + 619 H+ [cytosol] + 16 histidine [lysosome] + 9 isoleucine [lysosome] + 64 leucine [lysosome] + 60 lysine [lysosome] + 7 methionine [lysosome] + 35 phenylalanine [lysosome] + 608 Pi [lysosome] + 24 proline [lysosome] + 28 serine [lysosome] + 29 threonine [lysosome] + 2 tryptophan [lysosome] + 19 tyrosine [lysosome] + 43 valine [lysosome] | several | - | Ctsl | -
(No11) | pmet_MA-R05259 [lysosome] + 3.23e-06 prot_Q8BM88 [cytosol] => 608 ADP [lysosome] + 63 alanine [lysosome] + 27 arginine [lysosome] + 17 asparagine [lysosome] + 36 aspartate [lysosome] + 35 cysteine [lysosome] + 62 glutamate [lysosome] + 20 glutamine [lysosome] + 13 glycine [lysosome] + 619 H+ [cytosol] + 16 histidine [lysosome] + 9 isoleucine [lysosome] + 64 leucine [lysosome] + 60 lysine [lysosome] + 7 methionine [lysosome] + 35 phenylalanine [lysosome] + 608 Pi [lysosome] + 24 proline [lysosome] + 28 serine [lysosome] + 29 threonine [lysosome] + 2 tryptophan [lysosome] + 19 tyrosine [lysosome] + 43 valine [lysosome] | several | - | Ctso | -
(No12) | pmet_MA-R05259 [lysosome] + 1.3684e-05 prot_O70370 [cytosol] => 608 ADP [lysosome] + 63 alanine [lysosome] + 27 arginine [lysosome] + 17 asparagine [lysosome] + 36 aspartate [lysosome] + 35 cysteine [lysosome] + 62 glutamate [lysosome] + 20 glutamine [lysosome] + 13 glycine [lysosome] + 619 H+ [cytosol] + 16 histidine [lysosome] + 9 isoleucine [lysosome] + 64 leucine [lysosome] + 60 lysine [lysosome] + 7 methionine [lysosome] + 35 phenylalanine [lysosome] + 608 Pi [lysosome] + 24 proline [lysosome] + 28 serine [lysosome] + 29 threonine [lysosome] + 2 tryptophan [lysosome] + 19 tyrosine [lysosome] + 43 valine [lysosome] | several | - | Ctss | -
(No13) | pmet_MA-R05259 [lysosome] + 3.23e-06 prot_P56203 [cytosol] => 608 ADP [lysosome] + 63 alanine [lysosome] + 27 arginine [lysosome] + 17 asparagine [lysosome] + 36 aspartate [lysosome] + 35 cysteine [lysosome] + 62 glutamate [lysosome] + 20 glutamine [lysosome] + 13 glycine [lysosome] + 619 H+ [cytosol] + 16 histidine [lysosome] + 9 isoleucine [lysosome] + 64 leucine [lysosome] + 60 lysine [lysosome] + 7 methionine [lysosome] + 35 phenylalanine [lysosome] + 608 Pi [lysosome] + 24 proline [lysosome] + 28 serine [lysosome] + 29 threonine [lysosome] + 2 tryptophan [lysosome] + 19 tyrosine [lysosome] + 43 valine [lysosome] | several | - | Ctsw | -
(No14) | pmet_MA-R05259 [lysosome] + 4.5687e-05 prot_Q9WUU7 [cytosol] => 608 ADP [lysosome] + 63 alanine [lysosome] + 27 arginine [lysosome] + 17 asparagine [lysosome] + 36 aspartate [lysosome] + 35 cysteine [lysosome] + 62 glutamate [lysosome] + 20 glutamine [lysosome] + 13 glycine [lysosome] + 619 H+ [cytosol] + 16 histidine [lysosome] + 9 isoleucine [lysosome] + 64 leucine [lysosome] + 60 lysine [lysosome] + 7 methionine [lysosome] + 35 phenylalanine [lysosome] + 608 Pi [lysosome] + 24 proline [lysosome] + 28 serine [lysosome] + 29 threonine [lysosome] + 2 tryptophan [lysosome] + 19 tyrosine [lysosome] + 43 valine [lysosome] | several | - | Ctsz | -
(No15) | pmet_MA-R05259 [lysosome] + 6.0386e-06 prot_O89017 [cytosol] => 608 ADP [lysosome] + 63 alanine [lysosome] + 27 arginine [lysosome] + 17 asparagine [lysosome] + 36 aspartate [lysosome] + 35 cysteine [lysosome] + 62 glutamate [lysosome] + 20 glutamine [lysosome] + 13 glycine [lysosome] + 619 H+ [cytosol] + 16 histidine [lysosome] + 9 isoleucine [lysosome] + 64 leucine [lysosome] + 60 lysine [lysosome] + 7 methionine [lysosome] + 35 phenylalanine [lysosome] + 608 Pi [lysosome] + 24 proline [lysosome] + 28 serine [lysosome] + 29 threonine [lysosome] + 2 tryptophan [lysosome] + 19 tyrosine [lysosome] + 43 valine [lysosome] | several | - | Lgmn | -
(No16) | pmet_MA-R05259 [lysosome] + 1.0684e-07 prot_O09043 [cytosol] => 608 ADP [lysosome] + 63 alanine [lysosome] + 27 arginine [lysosome] + 17 asparagine [lysosome] + 36 aspartate [lysosome] + 35 cysteine [lysosome] + 62 glutamate [lysosome] + 20 glutamine [lysosome] + 13 glycine [lysosome] + 619 H+ [cytosol] + 16 histidine [lysosome] + 9 isoleucine [lysosome] + 64 leucine [lysosome] + 60 lysine [lysosome] + 7 methionine [lysosome] + 35 phenylalanine [lysosome] + 608 Pi [lysosome] + 24 proline [lysosome] + 28 serine [lysosome] + 29 threonine [lysosome] + 2 tryptophan [lysosome] + 19 tyrosine [lysosome] + 43 valine [lysosome] | several | - | Napsa | -
(No17) | pmet_MA-R05259 [lysosome] + 6.6677e-06 prot_O89023 [cytosol] => 608 ADP [lysosome] + 63 alanine [lysosome] + 27 arginine [lysosome] + 17 asparagine [lysosome] + 36 aspartate [lysosome] + 35 cysteine [lysosome] + 62 glutamate [lysosome] + 20 glutamine [lysosome] + 13 glycine [lysosome] + 619 H+ [cytosol] + 16 histidine [lysosome] + 9 isoleucine [lysosome] + 64 leucine [lysosome] + 60 lysine [lysosome] + 7 methionine [lysosome] + 35 phenylalanine [lysosome] + 608 Pi [lysosome] + 24 proline [lysosome] + 28 serine [lysosome] + 29 threonine [lysosome] + 2 tryptophan [lysosome] + 19 tyrosine [lysosome] + 43 valine [lysosome] | several | - | Tpp1 | -
(arm) | antichymotrypsin + 422 ATP + 844 H2O => pmet_MA-R05261 | lysosome | - | Ctsa or Ctsb or Ctsc or Ctsd or Ctse or Ctsf or Ctsg or Ctsh or Ctsk or Ctsl or Ctso or Ctss or Ctsw or Ctsz or Lgmn or Napsa or Tpp1 | -
(No1) | 1.5632e-07 prot_P16675 [cytosol] + pmet_MA-R05261 [lysosome] => 422 ADP [lysosome] + 34 alanine [lysosome] + 16 arginine [lysosome] + 19 asparagine [lysosome] + 25 aspartate [lysosome] + 3 cysteine [lysosome] + 29 glutamate [lysosome] + 17 glutamine [lysosome] + 16 glycine [lysosome] + 434 H+ [lysosome] + 9 histidine [lysosome] + 20 isoleucine [lysosome] + 59 leucine [lysosome] + 26 lysine [lysosome] + 14 methionine [lysosome] + 25 phenylalanine [lysosome] + 422 Pi [lysosome] + 16 proline [lysosome] + 30 serine [lysosome] + 29 threonine [lysosome] + 3 tryptophan [lysosome] + 9 tyrosine [lysosome] + 24 valine [lysosome] | several | - | Ctsa | -
(No2) | 3.23e-06 prot_P10605 [cytosol] + pmet_MA-R05261 [lysosome] => 422 ADP [lysosome] + 34 alanine [lysosome] + 16 arginine [lysosome] + 19 asparagine [lysosome] + 25 aspartate [lysosome] + 3 cysteine [lysosome] + 29 glutamate [lysosome] + 17 glutamine [lysosome] + 16 glycine [lysosome] + 434 H+ [lysosome] + 9 histidine [lysosome] + 20 isoleucine [lysosome] + 59 leucine [lysosome] + 26 lysine [lysosome] + 14 methionine [lysosome] + 25 phenylalanine [lysosome] + 422 Pi [lysosome] + 16 proline [lysosome] + 30 serine [lysosome] + 29 threonine [lysosome] + 3 tryptophan [lysosome] + 9 tyrosine [lysosome] + 24 valine [lysosome] | several | - | Ctsb | -
(No3) | 9.4805e-07 prot_P97821 [cytosol] + pmet_MA-R05261 [lysosome] => 422 ADP [lysosome] + 34 alanine [lysosome] + 16 arginine [lysosome] + 19 asparagine [lysosome] + 25 aspartate [lysosome] + 3 cysteine [lysosome] + 29 glutamate [lysosome] + 17 glutamine [lysosome] + 16 glycine [lysosome] + 434 H+ [lysosome] + 9 histidine [lysosome] + 20 isoleucine [lysosome] + 59 leucine [lysosome] + 26 lysine [lysosome] + 14 methionine [lysosome] + 25 phenylalanine [lysosome] + 422 Pi [lysosome] + 16 proline [lysosome] + 30 serine [lysosome] + 29 threonine [lysosome] + 3 tryptophan [lysosome] + 9 tyrosine [lysosome] + 24 valine [lysosome] | several | - | Ctsc | -
(No4) | 2.924e-06 prot_P18242 [cytosol] + pmet_MA-R05261 [lysosome] => 422 ADP [lysosome] + 34 alanine [lysosome] + 16 arginine [lysosome] + 19 asparagine [lysosome] + 25 aspartate [lysosome] + 3 cysteine [lysosome] + 29 glutamate [lysosome] + 17 glutamine [lysosome] + 16 glycine [lysosome] + 434 H+ [lysosome] + 9 histidine [lysosome] + 20 isoleucine [lysosome] + 59 leucine [lysosome] + 26 lysine [lysosome] + 14 methionine [lysosome] + 25 phenylalanine [lysosome] + 422 Pi [lysosome] + 16 proline [lysosome] + 30 serine [lysosome] + 29 threonine [lysosome] + 3 tryptophan [lysosome] + 9 tyrosine [lysosome] + 24 valine [lysosome] | several | - | Ctsd | -
(No5) | 7.716e-07 prot_P70269 [cytosol] + pmet_MA-R05261 [lysosome] => 422 ADP [lysosome] + 34 alanine [lysosome] + 16 arginine [lysosome] + 19 asparagine [lysosome] + 25 aspartate [lysosome] + 3 cysteine [lysosome] + 29 glutamate [lysosome] + 17 glutamine [lysosome] + 16 glycine [lysosome] + 434 H+ [lysosome] + 9 histidine [lysosome] + 20 isoleucine [lysosome] + 59 leucine [lysosome] + 26 lysine [lysosome] + 14 methionine [lysosome] + 25 phenylalanine [lysosome] + 422 Pi [lysosome] + 16 proline [lysosome] + 30 serine [lysosome] + 29 threonine [lysosome] + 3 tryptophan [lysosome] + 9 tyrosine [lysosome] + 24 valine [lysosome] | several | - | Ctse | -
(No6) | 9.5785e-05 prot_Q9R013 [cytosol] + pmet_MA-R05261 [lysosome] => 422 ADP [lysosome] + 34 alanine [lysosome] + 16 arginine [lysosome] + 19 asparagine [lysosome] + 25 aspartate [lysosome] + 3 cysteine [lysosome] + 29 glutamate [lysosome] + 17 glutamine [lysosome] + 16 glycine [lysosome] + 434 H+ [lysosome] + 9 histidine [lysosome] + 20 isoleucine [lysosome] + 59 leucine [lysosome] + 26 lysine [lysosome] + 14 methionine [lysosome] + 25 phenylalanine [lysosome] + 422 Pi [lysosome] + 16 proline [lysosome] + 30 serine [lysosome] + 29 threonine [lysosome] + 3 tryptophan [lysosome] + 9 tyrosine [lysosome] + 24 valine [lysosome] | several | - | Ctsf | -
(No7) | 6.7751e-06 prot_P28293 [cytosol] + pmet_MA-R05261 [lysosome] => 422 ADP [lysosome] + 34 alanine [lysosome] + 16 arginine [lysosome] + 19 asparagine [lysosome] + 25 aspartate [lysosome] + 3 cysteine [lysosome] + 29 glutamate [lysosome] + 17 glutamine [lysosome] + 16 glycine [lysosome] + 434 H+ [lysosome] + 9 histidine [lysosome] + 20 isoleucine [lysosome] + 59 leucine [lysosome] + 26 lysine [lysosome] + 14 methionine [lysosome] + 25 phenylalanine [lysosome] + 422 Pi [lysosome] + 16 proline [lysosome] + 30 serine [lysosome] + 29 threonine [lysosome] + 3 tryptophan [lysosome] + 9 tyrosine [lysosome] + 24 valine [lysosome] | several | - | Ctsg | -
(No8) | 1.2684e-06 prot_P49935 [cytosol] + pmet_MA-R05261 [lysosome] => 422 ADP [lysosome] + 34 alanine [lysosome] + 16 arginine [lysosome] + 19 asparagine [lysosome] + 25 aspartate [lysosome] + 3 cysteine [lysosome] + 29 glutamate [lysosome] + 17 glutamine [lysosome] + 16 glycine [lysosome] + 434 H+ [lysosome] + 9 histidine [lysosome] + 20 isoleucine [lysosome] + 59 leucine [lysosome] + 26 lysine [lysosome] + 14 methionine [lysosome] + 25 phenylalanine [lysosome] + 422 Pi [lysosome] + 16 proline [lysosome] + 30 serine [lysosome] + 29 threonine [lysosome] + 3 tryptophan [lysosome] + 9 tyrosine [lysosome] + 24 valine [lysosome] | several | - | Ctsh | -
(No9) | 2.9026e-06 prot_P55097 [cytosol] + pmet_MA-R05261 [lysosome] => 422 ADP [lysosome] + 34 alanine [lysosome] + 16 arginine [lysosome] + 19 asparagine [lysosome] + 25 aspartate [lysosome] + 3 cysteine [lysosome] + 29 glutamate [lysosome] + 17 glutamine [lysosome] + 16 glycine [lysosome] + 434 H+ [lysosome] + 9 histidine [lysosome] + 20 isoleucine [lysosome] + 59 leucine [lysosome] + 26 lysine [lysosome] + 14 methionine [lysosome] + 25 phenylalanine [lysosome] + 422 Pi [lysosome] + 16 proline [lysosome] + 30 serine [lysosome] + 29 threonine [lysosome] + 3 tryptophan [lysosome] + 9 tyrosine [lysosome] + 24 valine [lysosome] | several | - | Ctsk | -
(No10) | 5.5556e-06 prot_P06797 [cytosol] + pmet_MA-R05261 [lysosome] => 422 ADP [lysosome] + 34 alanine [lysosome] + 16 arginine [lysosome] + 19 asparagine [lysosome] + 25 aspartate [lysosome] + 3 cysteine [lysosome] + 29 glutamate [lysosome] + 17 glutamine [lysosome] + 16 glycine [lysosome] + 434 H+ [lysosome] + 9 histidine [lysosome] + 20 isoleucine [lysosome] + 59 leucine [lysosome] + 26 lysine [lysosome] + 14 methionine [lysosome] + 25 phenylalanine [lysosome] + 422 Pi [lysosome] + 16 proline [lysosome] + 30 serine [lysosome] + 29 threonine [lysosome] + 3 tryptophan [lysosome] + 9 tyrosine [lysosome] + 24 valine [lysosome] | several | - | Ctsl | -
(No11) | 3.23e-06 prot_Q8BM88 [cytosol] + pmet_MA-R05261 [lysosome] => 422 ADP [lysosome] + 34 alanine [lysosome] + 16 arginine [lysosome] + 19 asparagine [lysosome] + 25 aspartate [lysosome] + 3 cysteine [lysosome] + 29 glutamate [lysosome] + 17 glutamine [lysosome] + 16 glycine [lysosome] + 434 H+ [lysosome] + 9 histidine [lysosome] + 20 isoleucine [lysosome] + 59 leucine [lysosome] + 26 lysine [lysosome] + 14 methionine [lysosome] + 25 phenylalanine [lysosome] + 422 Pi [lysosome] + 16 proline [lysosome] + 30 serine [lysosome] + 29 threonine [lysosome] + 3 tryptophan [lysosome] + 9 tyrosine [lysosome] + 24 valine [lysosome] | several | - | Ctso | -
(No12) | 1.3684e-05 prot_O70370 [cytosol] + pmet_MA-R05261 [lysosome] => 422 ADP [lysosome] + 34 alanine [lysosome] + 16 arginine [lysosome] + 19 asparagine [lysosome] + 25 aspartate [lysosome] + 3 cysteine [lysosome] + 29 glutamate [lysosome] + 17 glutamine [lysosome] + 16 glycine [lysosome] + 434 H+ [lysosome] + 9 histidine [lysosome] + 20 isoleucine [lysosome] + 59 leucine [lysosome] + 26 lysine [lysosome] + 14 methionine [lysosome] + 25 phenylalanine [lysosome] + 422 Pi [lysosome] + 16 proline [lysosome] + 30 serine [lysosome] + 29 threonine [lysosome] + 3 tryptophan [lysosome] + 9 tyrosine [lysosome] + 24 valine [lysosome] | several | - | Ctss | -
(No13) | 3.23e-06 prot_P56203 [cytosol] + pmet_MA-R05261 [lysosome] => 422 ADP [lysosome] + 34 alanine [lysosome] + 16 arginine [lysosome] + 19 asparagine [lysosome] + 25 aspartate [lysosome] + 3 cysteine [lysosome] + 29 glutamate [lysosome] + 17 glutamine [lysosome] + 16 glycine [lysosome] + 434 H+ [lysosome] + 9 histidine [lysosome] + 20 isoleucine [lysosome] + 59 leucine [lysosome] + 26 lysine [lysosome] + 14 methionine [lysosome] + 25 phenylalanine [lysosome] + 422 Pi [lysosome] + 16 proline [lysosome] + 30 serine [lysosome] + 29 threonine [lysosome] + 3 tryptophan [lysosome] + 9 tyrosine [lysosome] + 24 valine [lysosome] | several | - | Ctsw | -
(No14) | 4.5687e-05 prot_Q9WUU7 [cytosol] + pmet_MA-R05261 [lysosome] => 422 ADP [lysosome] + 34 alanine [lysosome] + 16 arginine [lysosome] + 19 asparagine [lysosome] + 25 aspartate [lysosome] + 3 cysteine [lysosome] + 29 glutamate [lysosome] + 17 glutamine [lysosome] + 16 glycine [lysosome] + 434 H+ [lysosome] + 9 histidine [lysosome] + 20 isoleucine [lysosome] + 59 leucine [lysosome] + 26 lysine [lysosome] + 14 methionine [lysosome] + 25 phenylalanine [lysosome] + 422 Pi [lysosome] + 16 proline [lysosome] + 30 serine [lysosome] + 29 threonine [lysosome] + 3 tryptophan [lysosome] + 9 tyrosine [lysosome] + 24 valine [lysosome] | several | - | Ctsz | -
(No15) | 6.0386e-06 prot_O89017 [cytosol] + pmet_MA-R05261 [lysosome] => 422 ADP [lysosome] + 34 alanine [lysosome] + 16 arginine [lysosome] + 19 asparagine [lysosome] + 25 aspartate [lysosome] + 3 cysteine [lysosome] + 29 glutamate [lysosome] + 17 glutamine [lysosome] + 16 glycine [lysosome] + 434 H+ [lysosome] + 9 histidine [lysosome] + 20 isoleucine [lysosome] + 59 leucine [lysosome] + 26 lysine [lysosome] + 14 methionine [lysosome] + 25 phenylalanine [lysosome] + 422 Pi [lysosome] + 16 proline [lysosome] + 30 serine [lysosome] + 29 threonine [lysosome] + 3 tryptophan [lysosome] + 9 tyrosine [lysosome] + 24 valine [lysosome] | several | - | Lgmn | -
(No16) | 1.0684e-07 prot_O09043 [cytosol] + pmet_MA-R05261 [lysosome] => 422 ADP [lysosome] + 34 alanine [lysosome] + 16 arginine [lysosome] + 19 asparagine [lysosome] + 25 aspartate [lysosome] + 3 cysteine [lysosome] + 29 glutamate [lysosome] + 17 glutamine [lysosome] + 16 glycine [lysosome] + 434 H+ [lysosome] + 9 histidine [lysosome] + 20 isoleucine [lysosome] + 59 leucine [lysosome] + 26 lysine [lysosome] + 14 methionine [lysosome] + 25 phenylalanine [lysosome] + 422 Pi [lysosome] + 16 proline [lysosome] + 30 serine [lysosome] + 29 threonine [lysosome] + 3 tryptophan [lysosome] + 9 tyrosine [lysosome] + 24 valine [lysosome] | several | - | Napsa | -
(No17) | 6.6677e-06 prot_O89023 [cytosol] + pmet_MA-R05261 [lysosome] => 422 ADP [lysosome] + 34 alanine [lysosome] + 16 arginine [lysosome] + 19 asparagine [lysosome] + 25 aspartate [lysosome] + 3 cysteine [lysosome] + 29 glutamate [lysosome] + 17 glutamine [lysosome] + 16 glycine [lysosome] + 434 H+ [lysosome] + 9 histidine [lysosome] + 20 isoleucine [lysosome] + 59 leucine [lysosome] + 26 lysine [lysosome] + 14 methionine [lysosome] + 25 phenylalanine [lysosome] + 422 Pi [lysosome] + 16 proline [lysosome] + 30 serine [lysosome] + 29 threonine [lysosome] + 3 tryptophan [lysosome] + 9 tyrosine [lysosome] + 24 valine [lysosome] | several | - | Tpp1 | -
(arm) | antitrypsin + 417 ATP + 834 H2O => pmet_MA-R05263 | lysosome | - | Ctsa or Ctsb or Ctsc or Ctsd or Ctse or Ctsf or Ctsg or Ctsh or Ctsk or Ctsl or Ctso or Ctss or Ctsw or Ctsz or Lgmn or Napsa or Tpp1 | -
(No1) | 1.5632e-07 prot_P16675 [cytosol] + pmet_MA-R05263 [lysosome] => 417 ADP [lysosome] + 26 alanine [lysosome] + 7 arginine [lysosome] + 19 asparagine [lysosome] + 24 aspartate [lysosome] + 3 cysteine [lysosome] + 32 glutamate [lysosome] + 18 glutamine [lysosome] + 24 glycine [lysosome] + 432 H+ [lysosome] + 13 histidine [lysosome] + 20 isoleucine [lysosome] + 51 leucine [lysosome] + 34 lysine [lysosome] + 10 methionine [lysosome] + 27 phenylalanine [lysosome] + 417 Pi [lysosome] + 19 proline [lysosome] + 25 serine [lysosome] + 30 threonine [lysosome] + 3 tryptophan [lysosome] + 6 tyrosine [lysosome] + 27 valine [lysosome] | several | - | Ctsa | -
(No2) | 3.23e-06 prot_P10605 [cytosol] + pmet_MA-R05263 [lysosome] => 417 ADP [lysosome] + 26 alanine [lysosome] + 7 arginine [lysosome] + 19 asparagine [lysosome] + 24 aspartate [lysosome] + 3 cysteine [lysosome] + 32 glutamate [lysosome] + 18 glutamine [lysosome] + 24 glycine [lysosome] + 432 H+ [lysosome] + 13 histidine [lysosome] + 20 isoleucine [lysosome] + 51 leucine [lysosome] + 34 lysine [lysosome] + 10 methionine [lysosome] + 27 phenylalanine [lysosome] + 417 Pi [lysosome] + 19 proline [lysosome] + 25 serine [lysosome] + 30 threonine [lysosome] + 3 tryptophan [lysosome] + 6 tyrosine [lysosome] + 27 valine [lysosome] | several | - | Ctsb | -
(No3) | 9.4805e-07 prot_P97821 [cytosol] + pmet_MA-R05263 [lysosome] => 417 ADP [lysosome] + 26 alanine [lysosome] + 7 arginine [lysosome] + 19 asparagine [lysosome] + 24 aspartate [lysosome] + 3 cysteine [lysosome] + 32 glutamate [lysosome] + 18 glutamine [lysosome] + 24 glycine [lysosome] + 432 H+ [lysosome] + 13 histidine [lysosome] + 20 isoleucine [lysosome] + 51 leucine [lysosome] + 34 lysine [lysosome] + 10 methionine [lysosome] + 27 phenylalanine [lysosome] + 417 Pi [lysosome] + 19 proline [lysosome] + 25 serine [lysosome] + 30 threonine [lysosome] + 3 tryptophan [lysosome] + 6 tyrosine [lysosome] + 27 valine [lysosome] | several | - | Ctsc | -

Subsystem: Protein degradation